# Ubiquinone and other terpenoid-quinone biosynthesis - Gardnerella vaginalis 409-05
KEGG pathway gva00130
Organism: Gardnerella vaginalis 409-05 (Prokaryotes > Bacteria > Actinomycetota > Gardnerella)
Derived from the reference map by orthology, which does not show that the pathway is active here.
Only part of this genome's gene assignments is listed here.
Class: Metabolism > Metabolism of cofactors and vitamins

Reactions
1,4-Dihydroxy-2-naphthoate + all-trans-Polyprenyl diphosphate => Demethylmenaquinol. all-trans-Polyprenyl diphosphate + 1,4-Dihydroxy-2-naphthoate <=> Demethylmenaquinol + Diphosphate + CO2 (R10757, EC 2.5.1.74). Catalysed by 1,4-dihydroxy-2-naphthoate polyprenyltransferase: menA (HMPREF0424_0615).
